Organism: Bos taurus
Category: Metabolite Pathway / Metabolic
Propagated by homology from SMP0032103

Summary
A triglyceride (TG, triacylglycerol, TAG, or triacylglyceride) is an ester derived from glycerol and three fatty acids. Triglycerides are the main constituents of body fat in humans and other animals, as well as vegetable fat. They are also present in the blood to enable the bidirectional transference of adipose fat and blood glucose from the liver, and are a major component of human skin oils. (Wikipedia) De novo biosynthesis of triglycerides is also known as the phosphatidic acid pathway, and it is mainly associated with the liver and adipose tissue. All membrane-localized enzymes are coloured dark green in the image. First, dihydroxyacetone phosphate (or glycerone phosphate) from glycolysis is used by the cytosolic enzyme glycerol-3-phosphate dehydrogenase [NAD(+)] to synthesize sn-glycerol 3-phosphate. Second, the mitochondrial outer membrane enzyme glycerol-3-phosphate acyltransferase esterifies an acyl-group to the sn-1 position of sn-glycerol 3-phosphate to form 1-acyl-sn-glycerol 3-phosphate (lysophosphatidic acid or LPA). The next three steps are localized to the endoplasmic reticulum membrane. The enzyme 1-acyl-sn-glycerol-3-phosphate acyltransferase converts LPA into phosphatidic acid (1,2-diacyl-sn-glycerol 3-phosphate) by esterifying an acyl-group to the sn-2 position of the glycerol backbone. Next, magnesium-dependent phosphatidate phosphatase catalyzes the conversion of phosphatidic acid into diacylglycerol. Last, the enzyme diacylglycerol O-acyltransferase synthesizes triacylglycerol from diacylglycerol and a fatty acyl-CoA.

Reactions among these elements
1. Dihydroxyacetone phosphate + NADH => Glycerol 3-phosphate + NAD; enzyme: Glycerol-3-phosphate dehydrogenase [NAD(+)], cytoplasmic (GPD1)
2. Decanoyl-CoA + Glycerol 3-phosphate => Coenzyme A + LysoPA(10:0/0:0); enzyme: Glycerol-3-phosphate acyltransferase (GNPAT), glycerol-3-phosphate acyltransferase
3. LysoPA(10:0/0:0) + Isotridecanoyl-CoA => Coenzyme A + PA(10:0/i-13:0); enzyme: 1-Acyl-sn-glycerol-3-phosphate acyltransferase (AGPAT1)
4. PA(10:0/i-13:0) + Water => DG(10:0/i-13:0/0:0) + Phosphate; enzyme: Phosphatidate phosphatase
5. DG(10:0/i-13:0/0:0) + Anteisotridecanoyl-CoA => TG(10:0/i-13:0/a-13:0) + Coenzyme A; enzyme: Diacylglycerol O-acyltransferase

Proteins
Glycerol-3-phosphate dehydrogenase [NAD(+)], cytoplasmic (GPD1, Q5EA88)

Metabolites
Anteisotridecanoyl-CoA; Coenzyme A; Decanoyl-CoA; DG(10:0/i-13:0/0:0); Dihydroxyacetone phosphate; Glycerol 3-phosphate; Hydrogen Ion; Isotridecanoyl-CoA; LysoPA(10:0/0:0); NAD; NADH; PA(10:0/i-13:0); Phosphate; TG(10:0/i-13:0/a-13:0); Water

References
PMID 16305752, PMID 16276094, PMID 11860120, PMID 19393038, PMID 11827942, PMID 12077321

Pathway: De Novo Triacylglycerol Biosynthesis TG(10:0/i-13:0/a-13:0) (SMP0158851)